One subsystem of Generated by homology with MetaCyc database (JunGeng/Microbiota-D3), a genome-scale metabolic model of Lachnospiraceae bacterium: 3 reactions and 9 genes.

reaction | equation | compartment | EC | gene rule | PMID
2,3-dihydroxy-3-methylvalerate hydro-lyase;(R)-2,3-dihydroxy-3-methylpentanoate dehydratase;dihydroxy-acid dehydratase | (R)-2,3-dihydroxy-3-methylpentanoate -> (S)-3-methyl-2-oxopentanoate + H2O | system | 4.2.1.9 | WP_009252360.1 or WP_009254938.1 or WP_009255662.1 | -
branched-chain-amino-acid aminotransferase;isoleucine transaminase;L-isoleucine:2-oxoglutarate aminotransferase | 2-oxoglutarate + L-isoleucine <-> (S)-3-methyl-2-oxopentanoate + L-glutamate | system | 2.6.1.42 | WP_009251127.1 | -
(S)-2-aceto-2-hydroxybutanoate synthase;acetohydroxybutanoate synthase;pyruvate:2-oxobutanoate acetaldehydetransferase (decarboxylating) | 2-oxobutanoate + H+ + pyruvate -> (S)-2-aceto-2-hydroxybutanoate + CO2 | system | 2.2.1.6 | WP_009252361.1 or WP_009252638.1 or WP_009252639.1 or WP_009252640.1 or WP_016360239.1 | -

Subsystem: L-isoleucine biosynthesis IV